One subsystem of 1958820.0 (lanl/friendlyNets), a genome-scale metabolic model of Bacteroidales bacterium Phil12: 4 reactions and 2 genes.
The model file names no subsystems; reactions are grouped by the subsystem or pathway that their identifiers have in BiGG, VMH, KEGG or MetaCyc, so a group may be only a fragment of its pathway.

1. rxn46365_c0, EC 6.3.2.29
   [L-4-(L-arginin-2-N-yl)aspartate]3 + ATP + L-Aspartate <=> cyanophycin primer-L-aspartate + ADP + Phosphate + H+  (cytosol)
   Genes: MDA3822456.1

2. rxn46344_c0, EC 6.3.2.30
   ATP + L-Arginine + cyanophycin primer-L-aspartate <=> ADP + Phosphate + [L-4-(L-arginin-2-N-yl)aspartic acid]n  (cytosol)
   Genes: MDA3822456.1

3. CphA (ambiguous), EC 6.3.2.29
   [L-4-(L-arginin-2-N-yl)aspartic acid]n + ATP + L-Aspartate <=> Cyanophycin-aspartate + ADP + Phosphate  (cytosol)
   Genes: MDA3822456.1

4. rxn42177_c0, EC 3.4.15.6
   H2O + [L-4-(L-arginin-2-N-yl)aspartic acid]n <=> (2S)-2-{[(3S)-3-azaniumyl-3-carboxylatopropanoyl]amino}-5-{[azaniumyl(imino)methyl]amino}pentanoate  (cytosol)
   Genes: MDA3822455.1

Subsystem: cyanophycin metabolism